One subsystem of blankName (saracardoso/Metabolic_Models), a genome-scale metabolic model of Homo sapiens: 4 reactions and 3 genes.

1. MAR01533, EC 1.3.1.72
   5alpha-cholesta-7,24-dien-3beta-ol + H+ + NADPH => lathosterol + NADP+  (cytosol)
   Genes: DHCR24
   Evidence: PMID 7946524 Closed in the default model.

2. MAR01557, EC 1.14.21.6
   H+ + lathosterol + NADH + O2 => 2 H2O + NAD+ + provitamin D3  (cytosol)
   Genes: SC5D
   Evidence: PMID 11731337, 7946524

3. MAR01565, EC 1.3.1.21
   H+ + NADPH + provitamin D3 => cholesterol + NADP+  (cytosol)
   Genes: DHCR7
   Evidence: PMID 15670717, 7946524, 9465114 Closed in the default model.

4. MAR01558, EC 1.14.21.6
   H+ + lathosterol + NADPH + O2 => 2 H2O + NADP+ + provitamin D3  (cytosol)
   Genes: SC5D
   Evidence: PMID 11731337, 7946524

Genes: DHCR24, SC5D, DHCR7

Subsystem: Cholesterol biosynthesis 2